One subsystem of Lactobacillus plantarum strain FlyG3.1.8 (Tjmoutinho/Lactobacillus), a genome-scale metabolic model of Lactiplantibacillus plantarum: 4 reactions and 10 genes.
The model file names no subsystems; reactions are grouped by the subsystem or pathway that their identifiers have in BiGG, VMH, KEGG or MetaCyc, so a group may be only a fragment of its pathway.

1. ATP:glycerol 3-phosphotransferase, EC 2.7.1.30
   ATP + Glycerol <-> ADP + H+ + Glycerol-3-phosphate  (cytosol)
   Genes: 1590_._617_._peg_._1848 or 1590_._617_._peg_._2750

2. Glycerol:NAD+ oxidoreductase, EC 1.1.1.-, 1.1.1.1, 1.1.1.21
   NAD + Glycerol <-> NADH + H+ + D-Glyceraldehyde  (cytosol)
   Genes: 1590_._617_._peg_._1321 or 1590_._617_._peg_._1635 or 1590_._617_._peg_._2007 or 1590_._617_._peg_._2176 or 1590_._617_._peg_._374

3. D-Glyceraldehyde:NAD+ oxidoreductase, EC 1.2.1.3
   H2O + NAD + D-Glyceraldehyde -> NADH + 2 H+ + Glycerate  (cytosol)
   Genes: 1590_._617_._peg_._1572

4. propane-1,3-diol:NAD+ 1-oxidoreductase, EC 1.1.1.202
   NAD + 1,3-Propanediol <-> NADH + H+ + 3-Hydroxypropanal  (cytosol)
   Genes: (1590_._617_._peg_._2010 or 1590_._617_._peg_._2011) or (1590_._617_._peg_._2010 or 1590_._617_._peg_._2011)

Subsystem: Glycerolipid metabolism